De Novo Triacylglycerol Biosynthesis TG(20:3(5Z,8Z,11Z)/18:2(9Z,12Z)/22:5(4Z,7Z,10Z,13Z,16Z)) (SMP0023227, PW024102)

Organism: Homo sapiens
Category: Metabolite Pathway / Metabolic

Summary
A triglyceride (TG, triacylglycerol, TAG, or triacylglyceride) is an ester derived from glycerol and three fatty acids. Triglycerides are the main constituents of body fat in humans and other animals, as well as vegetable fat. They are also present in the blood to enable the bidirectional transference of adipose fat and blood glucose from the liver, and are a major component of human skin oils. (Wikipedia) De novo biosynthesis of triglycerides is also known as the phosphatidic acid pathway, and it is mainly associated with the liver and adipose tissue. All membrane-localized enzymes are coloured dark green in the image. First, dihydroxyacetone phosphate (or glycerone phosphate) from glycolysis is used by the cytosolic enzyme glycerol-3-phosphate dehydrogenase [NAD(+)] to synthesize sn-glycerol 3-phosphate. Second, the mitochondrial outer membrane enzyme glycerol-3-phosphate acyltransferase esterifies an acyl-group to the sn-1 position of sn-glycerol 3-phosphate to form 1-acyl-sn-glycerol 3-phosphate (lysophosphatidic acid or LPA). The next three steps are localized to the endoplasmic reticulum membrane. The enzyme 1-acyl-sn-glycerol-3-phosphate acyltransferase converts LPA into phosphatidic acid (1,2-diacyl-sn-glycerol 3-phosphate) by esterifying an acyl-group to the sn-2 position of the glycerol backbone. Next, magnesium-dependent phosphatidate phosphatase catalyzes the conversion of phosphatidic acid into diacylglycerol. Last, the enzyme diacylglycerol O-acyltransferase synthesizes triacylglycerol from diacylglycerol and a fatty acyl-CoA.

Proteins
Glycerol-3-phosphate acyltransferase 1, mitochondrial (GPAM, Q9HCL2); Glycerol-3-phosphate dehydrogenase [NAD(+)], cytoplasmic (GPD1, P21695); 1-acyl-sn-glycerol-3-phosphate acyltransferase alpha (AGPAT1, Q99943); Diacylglycerol O-acyltransferase 1 (DGAT1, O75907); Phosphatidate phosphatase LPIN1 (LPIN1, Q14693)

Metabolites
Coenzyme A; DG(20:3(5Z,8Z,11Z)/18:2(9Z,12Z)/0:0); Dihydroxyacetone phosphate; Glycerol 3-phosphate; Hydrogen Ion; LPA(20:3(5Z,8Z,11Z)/0:0); Linoleoyl-CoA; Meadoyl-CoA; NAD; NADH; Osbondoyl-CoA; PA(20:3(5Z,8Z,11Z)/18:2(9Z,12Z)); Phosphate; TG(20:3(5Z,8Z,11Z)/18:2(9Z,12Z)/22:5(4Z,7Z,10Z,13Z,16Z)); Water

Reactions and transport
1. NADH + Dihydroxyacetone phosphate + Hydrogen Ion => NAD + Glycerol 3-phosphate; catalysed by Glycerol-3-phosphate dehydrogenase [NAD(+)], cytoplasmic (GPD1)
2. Meadoyl-CoA + Glycerol 3-phosphate => Coenzyme A + LPA(20:3(5Z,8Z,11Z)/0:0); catalysed by Glycerol-3-phosphate acyltransferase 1, mitochondrial (GPAM)
3. Linoleoyl-CoA + LPA(20:3(5Z,8Z,11Z)/0:0) => Coenzyme A + PA(20:3(5Z,8Z,11Z)/18:2(9Z,12Z)); catalysed by 1-acyl-sn-glycerol-3-phosphate acyltransferase alpha (AGPAT1)
4. Water + PA(20:3(5Z,8Z,11Z)/18:2(9Z,12Z)) => DG(20:3(5Z,8Z,11Z)/18:2(9Z,12Z)/0:0) + Phosphate; catalysed by Phosphatidate phosphatase LPIN1 (LPIN1)
5. Osbondoyl-CoA + DG(20:3(5Z,8Z,11Z)/18:2(9Z,12Z)/0:0) => Coenzyme A + TG(20:3(5Z,8Z,11Z)/18:2(9Z,12Z)/22:5(4Z,7Z,10Z,13Z,16Z)); catalysed by Diacylglycerol O-acyltransferase 1 (DGAT1)

Linked pathways
Glycolysis via Dihydroxyacetone phosphate

References
PMID 18238778, PMID 21873652, PMID 16214399, PMID 8944226, PMID 24549054, PMID 7772607, PMID 14702039, PMID 17974005